# Carbon fixation pathways in prokaryotes - Pseudomonas aeruginosa NCGM2.S1
KEGG pathway pnc00720
Organism: Pseudomonas aeruginosa NCGM2.S1 (Prokaryotes > Bacteria > other Gammaproteobacteria > Pseudomonas)
Genes are placed on KEGG's reference pathway by orthology. The organism may not use every step.
Class: Metabolism > Energy metabolism

[Phosphate acetyltransferase-acetate kinase pathway, acetyl-CoA => acetate (module M00579, complete in this genome)]
1. Acetyl-CoA <=> Acetyl phosphate. Acetyl-CoA + Orthophosphate <=> CoA + Acetyl phosphate (R00230, EC 2.3.1.8). Catalysed by phosphate acetyltransferase: pta (NCGM2_1608).
2. Acetyl phosphate <=> Acetate. ATP + Acetate <=> ADP + Acetyl phosphate (R00315, EC 2.7.2.1). Catalysed by acetate kinase: ackA (NCGM2_1609).

[Reductive citrate cycle (Arnon-Buchanan cycle) (module M00173, partly present)]
1. Acetyl-CoA => Pyruvate. Reaction R01196 or R10866. No gene is listed for this step.
2. Pyruvate => Phosphoenolpyruvate. ATP + Pyruvate + H2O <=> AMP + Phosphoenolpyruvate + Orthophosphate (R00199, EC 2.7.9.2). Catalysed by pyruvate, water dikinase: ppsA (NCGM2_2671).
3. Phosphoenolpyruvate => Oxaloacetate. Orthophosphate + Oxaloacetate <=> H2O + Phosphoenolpyruvate + CO2 (R00345, EC 4.1.1.31). Catalysed by phosphoenolpyruvate carboxylase: ppc (NCGM2_4818).
- Alternative to steps 2-3: Pyruvate => Oxaloacetate. ATP + Pyruvate + HCO3- <=> ADP + Orthophosphate + Oxaloacetate (R00344, EC 6.4.1.1). Catalysed by pyruvate carboxylase subunit A: accC (NCGM2_6211); pyruvate carboxylase subunit B: oadA (NCGM2_6210).
4. Oxaloacetate => (S)-Malate. Reaction R00342. No gene is listed for this step.
5. (S)-Malate <=> Fumarate. (S)-Malate <=> Fumarate + H2O (R01082, EC 4.2.1.2). Catalysed by fumarate hydratase, class I: fumA (NCGM2_1271); fumarate hydratase, class II: fumC (NCGM2_1132), fumC2 (NCGM2_1628).
6. Fumarate <=> Succinate. Quinone + Succinate <=> Hydroquinone + Fumarate (R02164, EC 1.3.5.1). Catalysed by succinate dehydrogenase flavoprotein subunit: sdhA (NCGM2_2474); succinate dehydrogenase iron-sulfur subunit: sdhB (NCGM2_2475); succinate dehydrogenase cytochrome b subunit: sdhC (NCGM2_2472); succinate dehydrogenase membrane anchor subunit: sdhD (NCGM2_2473).
7. Succinate => Succinyl-CoA. ATP + Succinate + CoA <=> ADP + Orthophosphate + Succinyl-CoA (R00405, EC 6.2.1.5). Catalysed by succinyl-CoA synthetase alpha subunit: sucD (NCGM2_2480); succinyl-CoA synthetase beta subunit: sucC (NCGM2_2479).
8. Succinyl-CoA => 2-Oxoglutarate. Reaction R01197. No gene is listed for this step.
9. 2-Oxoglutarate => Isocitrate. Isocitrate + NADP+ <=> 2-Oxoglutarate + CO2 + NADPH + H+ (R00267, EC 1.1.1.42). Catalysed by isocitrate dehydrogenase: icd (NCGM2_3639), idh (NCGM2_3640).
10. Isocitrate => cis-Aconitate. Isocitrate <=> cis-Aconitate + H2O (R01900, EC 4.2.1.3). Catalysed by aconitate hydratase 2 / 2-methylisocitrate dehydratase: acnB (NCGM2_2690); aconitate hydratase A / 2-methylisocitrate dehydratase: acnA (NCGM2_2451).
11. cis-Aconitate => Citrate. Citrate <=> cis-Aconitate + H2O (R01325, EC 4.2.1.3). Catalysed by aconitate hydratase 2 / 2-methylisocitrate dehydratase: acnB; aconitate hydratase A / 2-methylisocitrate dehydratase: acnA.
12. Citrate => (3S)-Citryl-CoA. Reaction R01322. No gene is listed for this step.
13. (3S)-Citryl-CoA => Oxaloacetate + Acetyl-CoA. Reaction R00354. No gene is listed for this step.

[Further reactions]
- Acetyl-CoA => Malonyl-CoA. ATP + Acetyl-CoA + HCO3- <=> ADP + Orthophosphate + Malonyl-CoA (R00742, EC 6.4.1.2). Catalysed by acetyl-CoA carboxylase, biotin carboxylase subunit: accC (NCGM2_0680), accC (NCGM2_5702); acetyl-CoA carboxylase carboxyl transferase subunit alpha: accA (NCGM2_4770); acetyl-CoA carboxylase carboxyl transferase subunit beta: accD (NCGM2_4235); acetyl-CoA carboxylase biotin carboxyl carrier protein: accB (NCGM2_0681), NCGM2_5703.
- Acetoacetyl-CoA => Acetyl-CoA. 2 Acetyl-CoA <=> CoA + Acetoacetyl-CoA (R00238, EC 2.3.1.9). Catalysed by acetyl-CoA C-acetyltransferase: yfcY (NCGM2_0747), NCGM2_2636, atoB (NCGM2_2975), NCGM2_3561, NCGM2_5119.
- 10-Formyltetrahydrofolate => 5,10-Methenyltetrahydrofolate. 5,10-Methenyltetrahydrofolate + H2O <=> 10-Formyltetrahydrofolate + H+ (R01655, EC 3.5.4.9). Catalysed by methylenetetrahydrofolate dehydrogenase (NADP+) / methenyltetrahydrofolate cyclohydrolase: folD (NCGM2_2700).
- 5,10-Methenyltetrahydrofolate => 5,10-Methylenetetrahydrofolate. 5,10-Methylenetetrahydrofolate + NADP+ <=> 5,10-Methenyltetrahydrofolate + NADPH (R01220, EC 1.5.1.5). Catalysed by methylenetetrahydrofolate dehydrogenase (NADP+) / methenyltetrahydrofolate cyclohydrolase: folD.
- 5,10-Methylenetetrahydrofolate => 5-Methyltetrahydrofolate. 5-Methyltetrahydrofolate + NAD+ <=> 5,10-Methylenetetrahydrofolate + NADH + H+ (R07168, EC 1.5.1.54). Catalysed by methylenetetrahydrofolate reductase (NADH): metF (NCGM2_5767).
- Acetate => Acetyl-CoA. ATP + Acetate + CoA <=> AMP + Diphosphate + Acetyl-CoA (R00235, EC 6.2.1.1). Catalysed by acetyl-CoA synthetase: acsB (NCGM2_0806), acsA (NCGM2_1665), NCGM2_3563.

[Modules complete in this genome]
- Phosphate acetyltransferase-acetate kinase pathway, acetyl-CoA => acetate (M00579)
